SRR9219888.asm1 (Gibbons-Lab/2021_microbiome_course_data): Oxidative Phosphorylation
Organism: an organism or community that the file does not name
60 reactions and 118 genes.
The model file names no subsystems; reactions are grouped by the subsystem or pathway that their identifiers have in BiGG, VMH, KEGG or MetaCyc, so a group may be only a fragment of its pathway.

1. ATP synthase (four protons for one ATP) (periplasm), EC 3.6.3.14
   ADP [cytosol] + 4 H+ [periplasm] + Phosphate [cytosol] ⇌ ATP [cytosol] + H2O [cytosol] + 3 H+ [cytosol]
   Genes: (k141_25_10 and k141_25_11 and k141_25_12 and k141_25_13 and k141_25_14 and k141_25_15 and k141_25_16 and k141_25_9) or (k141_25_10 and k141_25_11 and k141_25_12 and k141_25_13 and k141_25_14 and k141_25_15 and k141_25_16 and k141_25_8 and k141_25_9)
   MetaNetX MNXR96136

2. Calcium transport via ABC system, EC 3.6.3.8
   ATP [cytosol] + Calcium [extracellular space] + H2O [cytosol] → ADP [cytosol] + Calcium [cytosol] + H+ [cytosol] + Phosphate [cytosol]
   Genes: k141_253_9
   Rhea 18105, 18106; MetaNetX MNXR96434

3. CYO1b
   2 Ferrocytochrome c C42H53FeN8O6S2 + 0.5 O2 → 2 Ferricytochrome c C42H52FeN8O6S2 + H2O  (cytosol)
   Genes: k141_96_13 and k141_96_14
   MetaNetX MNXR96966

4. Cytochrome oxidase bd (ubiquinol-8: 2 protons)
   2 H+ [cytosol] + 0.5 O2 [cytosol] + Ubiquinol-8 [cytosol] → H2O [cytosol] + 2 H+ [extracellular space] + Ubiquinone-8 [cytosol]
   Genes: k141_18_26 or (k141_188_12 and k141_18_26) or (k141_18_25 and k141_18_26 and k141_96_12 and k141_96_13 and k141_96_14 and k141_96_15 and k141_96_16) or (k141_18_26 and k141_265_148 and k141_96_12 and k141_96_13 and k141_96_14 and k141_96_15 and k141_96_16)
   MetaNetX MNXR97031

5. Cytochrome oxidase bd (ubiquinol-8: 2 protons) (periplasm)
   2 H+ [cytosol] + 0.5 O2 [cytosol] + Ubiquinol-8 [cytosol] → H2O [cytosol] + 2 H+ [periplasm] + Ubiquinone-8 [cytosol]
   Genes: (k141_18_25 and k141_18_26) or (k141_265_147 and k141_265_148) or (k141_18_25 and k141_18_26 and k141_18_27)
   MetaNetX MNXR97031

6. Cytochrome oxidase bo3 (ubiquinol-8: 4 protons) (periplasm)
   4 H+ [cytosol] + 0.5 O2 [cytosol] + Ubiquinol-8 [cytosol] → H2O [cytosol] + 4 H+ [periplasm] + Ubiquinone-8 [cytosol]
   Genes: k141_96_12 and k141_96_13 and k141_96_14 and k141_96_15
   MetaNetX MNXR97036

7. Cytochrome c oxidase aa3  2 protons1 electron    periplasm
   2 Ferrocytochrome c C42H53FeN8O6S2 [cytosol] + 2 H+ [cytosol] + 0.5 O2 [cytosol] → 2 Ferricytochrome c C42H52FeN8O6S2 [cytosol] + H2O [cytosol] + 2 H+ [periplasm]
   Genes: k141_96_13 and k141_96_14

8. Formate dehydrogenase (quinone-8) (periplasm)
   Formate [periplasm] + 2 H+ [cytosol] + Ubiquinone-8 [cytosol] → CO2 [periplasm] + H+ [periplasm] + Ubiquinol-8 [cytosol]
   Genes: (k141_237_10 and k141_237_11) or (k141_152_4 and k141_152_5 and k141_152_6) or (k141_152_4 and k141_237_10 and k141_237_11) or (k141_237_10 and k141_237_11 and k141_237_9)
   Rhea 29075, 29076; MetaNetX MNXR99478

9. Formate dehydrogenase (quinone-8) (periplasm), EC 1.2.2.1
   Formate [periplasm] + 2 H+ [cytosol] + Ubiquinone-8 [cytosol] → CO2 [cytosol] + H+ [periplasm] + Ubiquinol-8 [cytosol]
   Genes: (k141_152_4 and k141_152_5 and k141_152_6) or (k141_237_10 and k141_237_11 and k141_237_9)
   MetaNetX MNXR99479

10. Glycerol-3-phosphate dehydrogenase (ubiquinone-8)
   Glycerol 3-phosphate + Ubiquinone-8 → Dihydroxyacetone phosphate + Ubiquinol-8  (cytosol)
   Genes: k141_208_83 or (k141_128_56 and k141_128_57) or (k141_128_55 and k141_128_56 and k141_128_57)
   Rhea 28751, 28752; MetaNetX MNXR99880

11. Glucose dehydrogenase (ubiquinone-8 as acceptor) (periplasm)
   D-Glucose [periplasm] + H2O [periplasm] + Ubiquinone-8 [cytosol] → D-Gluconate [periplasm] + H+ [periplasm] + Ubiquinol-8 [cytosol]
   Genes: k141_225_40 or k141_284_13
   MetaNetX MNXR100177

12. Hydrogenase (ubiquinone-8: 2 protons) (periplasm)
   Hydrogen [cytosol] + 2 H+ [cytosol] + Ubiquinone-8 [cytosol] → 2 H+ [periplasm] + Ubiquinol-8 [cytosol]
   Genes: (k141_118_12 and k141_118_9) or (k141_265_153 and k141_265_154) or (k141_265_152 and k141_265_153 and k141_265_154) or (k141_118_10 and k141_118_11 and k141_118_12 and k141_118_9) or (k141_132_30 and k141_43_62 and k141_43_63 and k141_43_64 and k141_43_66 and k141_43_67) or (k141_43_62 and k141_43_63 and k141_43_64 and k141_43_65 and k141_43_66 and k141_43_67)
   Rhea 29059, 29060; MetaNetX MNXR100753

13. D-lactate dehydrogenase
   D-Lactate + Ubiquinone-8 → Pyruvate + Ubiquinol-8  (cytosol)
   Genes: k141_88_18 or (k141_40_44 and k141_40_45 and k141_40_46)
   Rhea 29079, 29080; MetaNetX MNXR101039

14. Pyruvate oxidase
   H2O + Pyruvate + Ubiquinone-8 → Acetate + CO2 + Ubiquinol-8  (cytosol)
   Genes: k141_225_5
   Rhea 29167, 29168; MetaNetX MNXR103067

15. L-Lactate dehydrogenase (ubiquinone), EC 1.1.2.3
   L-Lactate + Ubiquinone-8 → Pyruvate + Ubiquinol-8  (cytosol)
   Genes: k141_307_58 or (k141_224_5 and k141_224_6 and k141_224_7)
   MetaNetX MNXR101273

16. NADH dehydrogenase (ubiquinone-8 & 3 protons) (periplasm), EC 1.6.5.3
   4 H+ [cytosol] + Nicotinamide adenine dinucleotide - reduced [cytosol] + Ubiquinone-8 [cytosol] → 3 H+ [periplasm] + Nicotinamide adenine dinucleotide [cytosol] + Ubiquinol-8 [cytosol]
   Genes: (k141_128_100 and k141_128_89 and k141_128_90 and k141_128_91 and k141_128_92 and k141_128_93 and k141_128_94 and k141_128_96 and k141_128_97 and k141_128_98 and k141_128_99) or (k141_128_100 and k141_128_88 and k141_128_89 and k141_128_90 and k141_128_91 and k141_128_92 and k141_128_93 and k141_128_94 and k141_128_95 and k141_128_96 and k141_128_97 and k141_128_98 and k141_128_99)
   MetaNetX MNXR101864

17. NADH dehydrogenase (ubiquinone-8 )
   H+ + Nicotinamide adenine dinucleotide - reduced + Ubiquinone-8 → Nicotinamide adenine dinucleotide + Ubiquinol-8  (cytosol)
   Genes: k141_128_88 or k141_25_34 or k141_265_130 or k141_265_35 or k141_317_65 or (k141_128_100 and k141_128_88 and k141_128_89 and k141_128_90 and k141_128_91 and k141_128_92 and k141_128_93 and k141_128_94 and k141_128_95 and k141_128_96 and k141_128_97 and k141_128_98 and k141_128_99 and k141_20_69) or (k141_128_100 and k141_128_88 and k141_128_89 and k141_128_90 and k141_128_91 and k141_128_92 and k141_128_93 and k141_128_94 and k141_128_95 and k141_128_96 and k141_128_97 and k141_128_98 and k141_128_99 and k141_265_35)
   Rhea 29107, 29108; MetaNetX MNXR101872

18. NADPH Quinone Reductase (Ubiquinone-8)
   H+ + Nicotinamide adenine dinucleotide phosphate - reduced + Ubiquinone-8 → Nicotinamide adenine dinucleotide phosphate + Ubiquinol-8  (cytosol)
   Genes: k141_55_54 or k141_72_22
   Rhea 29111, 29112; MetaNetX MNXR101891

19. NAD transhydrogenase, EC 1.6.1.1, 1.6.1.2, 1.6.1.3
   Nicotinamide adenine dinucleotide + Nicotinamide adenine dinucleotide phosphate - reduced → Nicotinamide adenine dinucleotide - reduced + Nicotinamide adenine dinucleotide phosphate  (cytosol)
   Genes: k141_160_9 or k141_20_69 or (k141_160_10 and k141_160_9)
   Rhea 11692, 11693; KEGG R00112; MetaNetX MNXR101898

20. Nitrate reductase (Ubiquinol-8)
   2 H+ [cytosol] + Nitrate [cytosol] + Ubiquinol-8 [cytosol] → H2O [cytosol] + 2 H+ [extracellular space] + Nitrite [cytosol] + Ubiquinone-8 [cytosol]
   Genes: k141_79_11 or (k141_109_6 and k141_109_7 and k141_109_9)
   Rhea 29147, 29148; MetaNetX MNXR101986

21. Nitrite Reductase (NADH), EC 1.7.1.15, 1.7.1.4
   5 H+ + 3 Nicotinamide adenine dinucleotide - reduced + Nitrite → 2 H2O + 3 Nicotinamide adenine dinucleotide + Ammonium  (cytosol)
   Genes: k141_208_28 or (k141_208_28 and k141_208_29)
   Rhea 24628, 24629; KEGG R00787; MetaNetX MNXR102062

22. Nitrate reductase (Ubiquinol-8) (periplasm)
   2 H+ [cytosol] + Nitrate [cytosol] + Ubiquinol-8 [cytosol] → H2O [cytosol] + 2 H+ [periplasm] + Nitrite [cytosol] + Ubiquinone-8 [cytosol]
   Genes: (k141_109_6 and k141_109_7 and k141_109_8 and k141_109_9) or (k141_79_10 and k141_79_11 and k141_79_8 and k141_79_9)
   Rhea 29147, 29148; MetaNetX MNXR101986

23. Polyphosphate kinase
   ATP + Phosphate → ADP + Diphosphate  (cytosol)
   Genes: k141_132_44

24. Polyphosphate kinase
   ATP + Diphosphate → ADP + Inorganic triphosphate  (cytosol)
   Genes: k141_132_44

25. Quinol monooxygenase (Ubiquinol-8)
   2 O2 + Ubiquinol-8 → 2 H+ + 2 Superoxide anion + Ubiquinone-8  (cytosol)
   Genes: k141_55_53
   Rhea 29175, 29176; MetaNetX MNXR103392

26. Succinate dehyrdogenase
   Flavin adenine dinucleotide reduced + Ubiquinone-8 → Flavin adenine dinucleotide oxidized + Ubiquinol-8  (cytosol)
   Genes: k141_59_3 or (k141_18_3 and k141_18_4 and k141_18_5 and k141_18_6)
   MetaNetX MNXR104630

27. Succinate dehydrogenase (irreversible)
   Ubiquinone-8 + Succinate → Fumarate + Ubiquinol-8  (cytosol)
   Genes: (k141_18_5 and k141_18_6) or (k141_18_3 and k141_18_5 and k141_18_6) or (k141_18_3 and k141_18_4 and k141_18_5 and k141_18_6)
   Rhea 29187, 29188; MetaNetX MNXR99641

28. Tetrathionate Dehydrogenase ubiquinone 8  periplasm
   Ubiquinol-8 [cytosol] + Tetrathionate [periplasm] → 2 H+ [periplasm] + Ubiquinone-8 [cytosol] + 2 Thiosulfate [periplasm]
   Genes: k141_42_132
   MetaNetX MNXR104781

29. Thiosulfate Dehydrogenase menaquinone 8  periplasm
   2 H+ [periplasm] + Menaquinol 8 [cytosol] + Thiosulfate [periplasm] → Hydrogen sulfide [periplasm] + 2 H+ [cytosol] + Menaquinone 8 [cytosol] + Sulfite [periplasm]
   Genes: k141_270_25 and k141_270_26 and k141_287_8
   MetaNetX MNXR104960

30. Formate Dehydrogenase (menaquinone-8) (periplasm)
   Formate [periplasm] + 2 H+ [cytosol] + Menaquinone 8 [cytosol] → CO2 [periplasm] + H+ [periplasm] + Menaquinol 8 [cytosol]
   Genes: (k141_237_10 and k141_237_11) or (k141_152_4 and k141_152_5 and k141_152_6) or (k141_152_4 and k141_237_10 and k141_237_11) or (k141_237_10 and k141_237_11 and k141_237_9)
   MetaNetX MNXR99480

31. Cytochrome oxidase bd (menaquinol-8: 2 protons) (periplasm)
   2 H+ [cytosol] + Menaquinol 8 [cytosol] + 0.5 O2 [cytosol] → H2O [cytosol] + 2 H+ [periplasm] + Menaquinone 8 [cytosol]
   Genes: (k141_18_25 and k141_18_26) or (k141_265_147 and k141_265_148) or (k141_188_11 and k141_188_12 and k141_18_25 and k141_18_26)
   MetaNetX MNXR97032

32. Formate Dehydrogenase (menaquinone-8) (periplasm), EC 1.2.2.1
   Formate [periplasm] + 2 H+ [cytosol] + Menaquinone 8 [cytosol] → CO2 [cytosol] + H+ [periplasm] + Menaquinol 8 [cytosol]
   Genes: (k141_152_4 and k141_152_5 and k141_152_6) or (k141_237_10 and k141_237_11 and k141_237_9)
   MetaNetX MNXR99481

33. Dimethyl sulfoxide reductase (Menaquinol 8) (periplasm)
   Dimethyl sulfoxide [periplasm] + Menaquinol 8 [cytosol] → Dimethyl sulfide [periplasm] + H2O [periplasm] + Menaquinone 8 [cytosol]
   Genes: k141_214_47 or k141_287_7 or (k141_214_47 and k141_214_48) or (k141_287_7 and k141_287_8) or (k141_287_6 and k141_287_7 and k141_287_8) or (k141_160_22 and k141_160_24 and k141_160_25 and k141_287_7)
   MetaNetX MNXR97530

34. Glycerol-3-phosphate dehydrogenase (menaquinone-8)
   Glycerol 3-phosphate + Menaquinone 8 → Dihydroxyacetone phosphate + Menaquinol 8  (cytosol)
   Genes: k141_208_83 or (k141_128_56 and k141_128_57) or (k141_128_55 and k141_128_56 and k141_128_57)
   Rhea 29223, 29224; MetaNetX MNXR99881

35. Nitrate reductase (Menaquinol-8)
   2 H+ [cytosol] + Menaquinol 8 [cytosol] + Nitrate [cytosol] → H2O [cytosol] + 2 H+ [extracellular space] + Menaquinone 8 [cytosol] + Nitrite [cytosol]
   Genes: k141_109_6 and k141_109_7 and k141_109_9 and k141_79_11
   Rhea 29139, 29140; MetaNetX MNXR101988

36. Hydrogenase (menaquinone8: 2 protons) (periplasm)
   Hydrogen [cytosol] + 2 H+ [cytosol] + Menaquinone 8 [cytosol] → 2 H+ [periplasm] + Menaquinol 8 [cytosol]
   Genes: (k141_118_12 and k141_118_9) or (k141_265_153 and k141_265_154) or (k141_265_152 and k141_265_153 and k141_265_154) or (k141_118_10 and k141_118_11 and k141_118_12 and k141_118_9)
   Rhea 29051, 29052; MetaNetX MNXR100754

37. Nitrate reductase (Menaquinol-8) (periplasm)
   2 H+ [cytosol] + Menaquinol 8 [cytosol] + Nitrate [cytosol] → H2O [cytosol] + 2 H+ [periplasm] + Menaquinone 8 [cytosol] + Nitrite [cytosol]
   Genes: (k141_79_10 and k141_79_11) or (k141_79_10 and k141_79_11 and k141_79_8) or (k141_109_6 and k141_109_7 and k141_109_8 and k141_109_9) or (k141_79_10 and k141_79_11 and k141_79_8 and k141_79_9)
   Rhea 29139, 29140; MetaNetX MNXR101988

38. L-Lactate dehydrogenase (menaquinone), EC 1.1.2.3
   L-Lactate + Menaquinone 8 → Menaquinol 8 + Pyruvate  (cytosol)
   Genes: k141_307_58 or (k141_224_5 and k141_224_6 and k141_224_7)
   MetaNetX MNXR101275

39. Quinol monooxygenase (menaquinol 8)
   Menaquinol 8 + 2 O2 → 2 H+ + Menaquinone 8 + 2 Superoxide anion  (cytosol)
   Genes: k141_55_53
   Rhea 29183, 29184; MetaNetX MNXR103393

40. NADH dehydrogenase (menaquinone-8 & 0 protons)
   H+ + Menaquinone 8 + Nicotinamide adenine dinucleotide - reduced → Menaquinol 8 + Nicotinamide adenine dinucleotide  (cytosol)
   Genes: k141_25_34 or k141_265_130 or k141_265_35 or k141_317_65 or (k141_128_88 and k141_128_89 and k141_128_90 and k141_128_91 and k141_128_92 and k141_128_95 and k141_128_96 and k141_128_98 and k141_128_99 and k141_43_67) or (k141_128_100 and k141_128_88 and k141_128_89 and k141_128_90 and k141_128_91 and k141_128_92 and k141_128_93 and k141_128_94 and k141_128_95 and k141_128_96 and k141_128_97 and k141_128_98 and k141_128_99 and k141_20_69) or (k141_128_100 and k141_128_88 and k141_128_89 and k141_128_90 and k141_128_91 and k141_128_92 and k141_128_93 and k141_128_94 and k141_128_95 and k141_128_96 and k141_128_97 and k141_128_98 and k141_128_99 and k141_265_35)
   Rhea 29243, 29244; MetaNetX MNXR101863

41. Tetrathionate Dehydrogenase menaquinone 8  periplasm
   Menaquinol 8 [cytosol] + Tetrathionate [periplasm] → 2 H+ [periplasm] + Menaquinone 8 [cytosol] + 2 Thiosulfate [periplasm]
   Genes: k141_42_132
   MetaNetX MNXR104779

42. NADH dehydrogenase (menaquinone-8 & 3 protons) (periplasm), EC 1.6.5.3
   4 H+ [cytosol] + Menaquinone 8 [cytosol] + Nicotinamide adenine dinucleotide - reduced [cytosol] → 3 H+ [periplasm] + Menaquinol 8 [cytosol] + Nicotinamide adenine dinucleotide [cytosol]
   Genes: (k141_128_100 and k141_128_89 and k141_128_90 and k141_128_91 and k141_128_92 and k141_128_93 and k141_128_94 and k141_128_96 and k141_128_97 and k141_128_98 and k141_128_99) or (k141_128_100 and k141_128_88 and k141_128_89 and k141_128_90 and k141_128_91 and k141_128_92 and k141_128_93 and k141_128_94 and k141_128_95 and k141_128_96 and k141_128_97 and k141_128_98 and k141_128_99)
   MetaNetX MNXR101865

43. Trimethylamine N-oxide reductase (menaquinol 8) (periplasm)
   H+ [periplasm] + Menaquinol 8 [cytosol] + Trimethylamine N-oxide [periplasm] → H2O [periplasm] + Menaquinone 8 [cytosol] + Trimethylamine [periplasm]
   Genes: k141_214_47 or (k141_214_47 and k141_214_48) or (k141_265_137 and k141_265_138)
   MetaNetX MNXR104879

44. NADPH Quinone Reductase (Menaquinone-8)
   H+ + Menaquinone 8 + Nicotinamide adenine dinucleotide phosphate - reduced → Menaquinol 8 + Nicotinamide adenine dinucleotide phosphate  (cytosol)
   Genes: k141_265_130 or k141_55_54 or (k141_128_95 and k141_132_9)
   Rhea 29115, 29116; MetaNetX MNXR101892

45. Thiosulfate Dehydrogenase Demethylmenaquinol 8  periplasm
   2-Demethylmenaquinol 8 [cytosol] + 2 H+ [periplasm] + Thiosulfate [periplasm] → 2-Demethylmenaquinone 8 [cytosol] + Hydrogen sulfide [periplasm] + 2 H+ [cytosol] + Sulfite [periplasm]
   Genes: k141_270_25 and k141_270_26 and k141_287_8
   MetaNetX MNXR104961

46. Glycerol-3-phosphate dehydrogenase (demethylmenaquinone-8), EC 1.1.99.5
   2-Demethylmenaquinone 8 + Glycerol 3-phosphate → 2-Demethylmenaquinol 8 + Dihydroxyacetone phosphate  (cytosol)
   Genes: (k141_128_56 and k141_128_57) or (k141_128_55 and k141_128_56 and k141_128_57)
   MetaNetX MNXR99882

47. Dimethyl sulfoxide reductase (Demethylmenaquinol 8) (periplasm)
   2-Demethylmenaquinol 8 [cytosol] + Dimethyl sulfoxide [periplasm] → 2-Demethylmenaquinone 8 [cytosol] + Dimethyl sulfide [periplasm] + H2O [periplasm]
   Genes: k141_214_47 or k141_287_7 or (k141_214_47 and k141_214_48) or (k141_287_7 and k141_287_8) or (k141_287_6 and k141_287_7 and k141_287_8)
   MetaNetX MNXR97532

48. Hydrogenase (Demethylmenaquinone-8: 2 protons) (periplasm), EC 1.18.99.1
   2-Demethylmenaquinone 8 [cytosol] + Hydrogen [cytosol] + 2 H+ [cytosol] → 2-Demethylmenaquinol 8 [cytosol] + 2 H+ [periplasm]
   Genes: (k141_118_12 and k141_118_9) or (k141_265_153 and k141_265_154) or (k141_265_152 and k141_265_153 and k141_265_154) or (k141_118_10 and k141_118_11 and k141_118_12 and k141_118_9)
   MetaNetX MNXR100755

49. Tetrathionate Dehydrogenase Demethylmenaquinol 8 periplasm
   2-Demethylmenaquinol 8 [cytosol] + Tetrathionate [periplasm] → 2-Demethylmenaquinone 8 [cytosol] + 2 H+ [periplasm] + 2 Thiosulfate [periplasm]
   Genes: k141_42_132
   MetaNetX MNXR104780

50. NADH dehydrogenase (demethylmenaquinone-8 & 3 protons) (periplasm), EC 1.6.5.3
   2-Demethylmenaquinone 8 [cytosol] + 4 H+ [cytosol] + Nicotinamide adenine dinucleotide - reduced [cytosol] → 2-Demethylmenaquinol 8 [cytosol] + 3 H+ [periplasm] + Nicotinamide adenine dinucleotide [cytosol]
   Genes: (k141_128_100 and k141_128_89 and k141_128_90 and k141_128_91 and k141_128_92 and k141_128_93 and k141_128_94 and k141_128_96 and k141_128_97 and k141_128_98 and k141_128_99) or (k141_128_100 and k141_128_88 and k141_128_89 and k141_128_90 and k141_128_91 and k141_128_92 and k141_128_93 and k141_128_94 and k141_128_95 and k141_128_96 and k141_128_97 and k141_128_98 and k141_128_99)
   MetaNetX MNXR101866

51. Trimethylamine N-oxide reductase (demethylmenaquinol 8) (periplasm)
   2-Demethylmenaquinol 8 [cytosol] + H+ [periplasm] + Trimethylamine N-oxide [periplasm] → 2-Demethylmenaquinone 8 [cytosol] + H2O [periplasm] + Trimethylamine [periplasm]
   Genes: k141_214_47 or (k141_214_47 and k141_214_48) or (k141_265_137 and k141_265_138)
   MetaNetX MNXR104881

52. NADH dehydrogenase (demethylmenaquinone-8 & 0 protons)
   2-Demethylmenaquinone 8 + H+ + Nicotinamide adenine dinucleotide - reduced → 2-Demethylmenaquinol 8 + Nicotinamide adenine dinucleotide  (cytosol)
   Genes: k141_25_34 or k141_265_130 or k141_265_35 or k141_317_65 or (k141_128_88 and k141_128_89 and k141_128_90 and k141_128_91 and k141_128_92 and k141_128_95 and k141_128_96 and k141_128_98 and k141_128_99 and k141_43_67) or (k141_128_100 and k141_128_88 and k141_128_89 and k141_128_90 and k141_128_91 and k141_128_92 and k141_128_93 and k141_128_94 and k141_128_95 and k141_128_96 and k141_128_97 and k141_128_98 and k141_128_99 and k141_20_69) or (k141_128_100 and k141_128_88 and k141_128_89 and k141_128_90 and k141_128_91 and k141_128_92 and k141_128_93 and k141_128_94 and k141_128_95 and k141_128_96 and k141_128_97 and k141_128_98 and k141_128_99 and k141_265_35)
   Rhea 30507, 30508; MetaNetX MNXR101876

53. NADPH Quinone Reductase (2-Demethylmenaquinone-8)
   2-Demethylmenaquinone 8 + H+ + Nicotinamide adenine dinucleotide phosphate - reduced → 2-Demethylmenaquinol 8 + Nicotinamide adenine dinucleotide phosphate  (cytosol)
   Genes: k141_55_54
   Rhea 30511, 30512; MetaNetX MNXR101893

54. Thiosulfate Dehydrogenase ubiquinone 8  periplasm
   2 H+ [periplasm] + Ubiquinol-8 [cytosol] + Thiosulfate [periplasm] → Hydrogen sulfide [periplasm] + 2 H+ [cytosol] + Ubiquinone-8 [cytosol] + Sulfite [periplasm]
   Genes: k141_270_25 and k141_270_26 and k141_287_8
   MetaNetX MNXR104962

55. NAD(P) transhydrogenase, EC 1.6.1.1
   2 H+ [extracellular space] + Nicotinamide adenine dinucleotide - reduced [cytosol] + Nicotinamide adenine dinucleotide phosphate [cytosol] → 2 H+ [cytosol] + Nicotinamide adenine dinucleotide [cytosol] + Nicotinamide adenine dinucleotide phosphate - reduced [cytosol]
   Genes: k141_20_69
   MetaNetX MNXR104805

56. NAD(P) transhydrogenase (periplasm), EC 1.6.1.1
   2 H+ [periplasm] + Nicotinamide adenine dinucleotide - reduced [cytosol] + Nicotinamide adenine dinucleotide phosphate [cytosol] → 2 H+ [cytosol] + Nicotinamide adenine dinucleotide [cytosol] + Nicotinamide adenine dinucleotide phosphate - reduced [cytosol]
   Genes: k141_20_69 or (k141_160_10 and k141_160_9)
   MetaNetX MNXR104805

57. Thioredoxin reductase (NADPH), EC 1.6.4.5, 1.8.1.9
   H+ + Nicotinamide adenine dinucleotide phosphate - reduced + Oxidized thioredoxin → Nicotinamide adenine dinucleotide phosphate + Reduced thioredoxin  (cytosol)
   Genes: k141_100_16 or k141_188_13 or k141_208_175 or k141_220_21 or k141_273_16 or k141_305_63 or (k141_100_16 and k141_188_13) or (k141_100_16 and k141_208_175) or (k141_188_13 and k141_305_63)
   KEGG R02016; MetaNetX MNXR104766

58. Trithionate Reductase
   Ubiquinol-8 [cytosol] + Trithionate [extracellular space] → 4 H+ [cytosol] + Ubiquinone-8 [cytosol] + Sulfite [extracellular space] + Thiosulfate [extracellular space]
   Genes: k141_42_132
   MetaNetX MNXR104974

59. Crotonobetainyl-CoA: carnitine CoA transferase, EC 2.8.3.21
   L-Carnitine + Crotonobetainyl-CoA ⇌ L-Carnitinyl-CoA + Crotonobetaine  (cytosol)
   Genes: k141_317_73
   Rhea 28526, 28527; KEGG R10643; MetaNetX MNXR96899

60. Carnityl-CoA dehydratse, EC 4.2.1.149
   L-Carnitinyl-CoA ⇌ Crotonobetainyl-CoA + H2O  (cytosol)
   Genes: k141_317_75
   Rhea 28338, 28339; KEGG R10675; MetaNetX MNXR96900